One subsystem of AGORA2 Streptococcus agalactiae CCUG 44050, a genome-scale metabolic model of Streptococcus agalactiae CCUG 44050, version 2.01: 23 reactions and 27 genes.

reaction | equation | compartment | EC | gene rule | PMID
cystathionine b-lyase | L-cystathionine + H2O -> L-homocysteine + Ammonium + Pyruvate | cytosol | 4.4.1.8 | WP_000568324.1 or SAG0068_RS116950 | -
Adenosylhomocysteinase | S-Adenosyl-L-homocysteine + H2O <-> Adenosine + L-homocysteine | cytosol | 3.3.1.1 | WP_000158740.1 or SAG0068_RS112100 or WP_000128173.1 | -
O-Acetyl-L-homoserine acetate-lyase | O-Acetyl-L-homoserine + Reduced thioredoxin + thiosulfate(2-) <-> Acetate + H+ + L-homocysteine + Sulfite + Oxidized thioredoxin | cytosol | 2.5.1.49 | - | -
cysteine synthase (Thiosulfate) | O-Acetyl-L-serine + Reduced thioredoxin + thiosulfate(2-) <-> Acetate + L-cysteine + H+ + Sulfite + Oxidized thioredoxin | cytosol | 2.5.1.47 | SAG0068_RS113160 | -
Cysteine Desulfhydrase | L-cysteine + H2O -> Hydrogen sulfide + Ammonium + Pyruvate | cytosol | 4.4.1.1 | SAG0068_RS116950 or WP_000568324.1 | -
cysteine synthase | O-Acetyl-L-serine + Hydrogen sulfide -> Acetate + L-cysteine + H+ | cytosol | 2.5.1.47 | SAG0068_RS113160 | -
3-sulfolactate bisulfite-lyase | 3-Sulfolactate <-> H+ + Pyruvate + Sulfite | cytosol | - | SAG0068_RS116135 or gloA | -
3-Mercaptopyruvate:Cyanide Sulfurtransferase | 3-mercaptopyruvate + Sulfite -> Pyruvate + thiosulfate(2-) | cytosol | 2.8.1.2 | SAG0068_RS118070 or WP_000009965.1 | -
L-methionine-S-oxide reductase, reversible | L-Methionine Sulfoxide + Reduced thioredoxin <-> H2O + L-methionine + Oxidized thioredoxin | cytosol | 1.8.4.13, 1.8.4.14 | SAG0068_RS119030 | -
Methionine Adenosyltransferase | ATP + H2O + L-methionine -> S-Adenosyl-L-methionine + phosphate + Diphosphate | cytosol | 2.5.1.6 | SAG0068_RS114675 or SAG0068_RS114865 | -
Methyltransferase | 5 Methyltetrahydropteroyltri L glutamate + S-Adenosyl-L-homocysteine + H+ <-> S-Adenosyl-L-methionine + Tetrahydropteroyltri L glutamate | cytosol | 2.1.1.- | SAG0068_RS113485 or WP_000241559.1 | -
S-adenosyl-L-methionine:S-adenosyl-L-methionine 3-amino-3-carboxypropyltransferase | 3 S-Adenosyl-L-methionine <-> 3 5-Methylthioadenosine + 4 H+ + Nicotianamine | cytosol | - | SAG0068_RS113160 | -
homocysteine S-methyltransferase | S-Adenosyl-L-methionine + L-homocysteine -> S-Adenosyl-L-homocysteine + H+ + L-methionine | cytosol | 2.1.1.10 | WP_000532341.1 or SAG0068_RS115315 | -
S-adenosylhomocysteine nucleosidase reversible | S-Adenosyl-L-homocysteine + H2O <-> Adenine + S-Ribosyl-L-homocysteine | cytosol | 3.2.2.9 | SAG0068_RS112655 and SAG0068_RS112655 | -
S-ribosylhomocysteine cleavage enzyme | S-Ribosyl-L-homocysteine -> 4,5-dihydroxy-2,3-pentanedione + L-homocysteine | cytosol | 4.4.1.21 | SAG0068_RS113300 or WP_000159885.1 | -
Homocysteine Methyltransferase | L-homocysteine + S-Methyl-L-methionine -> H+ + 2 L-methionine | cytosol | 2.1.1.10 | WP_000532341.1 or SAG0068_RS115315 | -
5-MethyltetrahydrofolateL-homocysteine S-methyltransferase | 5-Methyltetrahydrofolate + L-homocysteine <-> H+ + L-methionine + 5,6,7,8-Tetrahydrofolate | cytosol | 2.1.1.13 | - | -
5 methyltetrahydropteroyltriglutamate homocysteine S methyltransferase | 5 Methyltetrahydropteroyltri L glutamate + L-homocysteine -> L-methionine + Tetrahydropteroyltri L glutamate | cytosol | 2.1.1.14 | SAG0068_RS113485 or WP_000241559.1 | -
homoserine O-trans-acetylase | Acetyl-CoA + L-homoserine <-> O-Acetyl-L-homoserine + CoA | cytosol | 2.3.1.31 | - | -
3-Mercaptolactate:NAD+ Oxidoreductase | 3-Mercaptolactate + NAD+ <-> H+ + 3-mercaptopyruvate + NADH | cytosol | 1.1.1.27 | SAG0068_RS119680 or WP_000197060.1 or QOR44_RS04470 or SAG0068_RS120635 | -
3-Mercaptopyruvate Sulfurtransferase | hydrogen cyanide + 3-mercaptopyruvate -> H+ + Pyruvate + thiocyanate | cytosol | 2.8.1.2 | SAG0068_RS118070 or WP_000009965.1 | -
Serine acetyltransferase (EC 2.3.1.30) | Acetyl-CoA + L-serine -> O-Acetyl-L-serine + CoA | cytosol | 2.3.1.30 | SAG0068_RS113055 or cysE | -
L-Serine Ammonia-Lyase Ec:4.3.1.17 | L-serine -> Ammonium + Pyruvate | cytosol | 4.3.1.17 | unknown gene and SAG0068_RS119495 | -

Subsystem: Methionine and cysteine metabolism